AGORA2 Escherichia coli 2845650: Fatty acid oxidation
Organism: Escherichia coli 2845650
21 reactions and 22 genes.

reaction | equation | compartment | EC | gene rule | PMID
acetyl-CoA C-acyltransferase (butanoyl-CoA) (r) | Acetyl-CoA + Butanoyl-CoA <=> 3-Oxohexanoyl-CoA + Coenzyme A | cytosol | 2.3.1.16 | (WP_001719180.1 or WP_001718611.1 or EC2845650_RS14765 or EC2845650_RS22930) or (EC2845650_RS17530 or EC2845650_RS14765 or EC2845650_RS22930 or WP_001206184.1 or WP_000656026.1) | -
acetyl-CoA C-acyltransferase (hexanoyl-CoA) (r) | Acetyl-CoA + Hexanoyl-CoA (n-C6:0CoA) <=> 3-Oxooctanoyl-CoA + Coenzyme A | cytosol | 2.3.1.16 | WP_001719180.1 or WP_001718611.1 or EC2845650_RS14765 or EC2845650_RS22930 | -
acetyl-CoA C-acyltransferase (octanoyl-CoA) (r) | Acetyl-CoA + Octanoyl-CoA (n-C8:0CoA) <=> 3-Oxodecanoyl-CoA + Coenzyme A | cytosol | 2.3.1.16 | WP_001719180.1 or EC2845650_RS22930 or EC2845650_RS14765 or WP_001718611.1 | -
acetyl-CoA C-acyltransferase (decanoyl-CoA) (r) | Acetyl-CoA + Decanoyl-CoA (n-C10:0CoA) <=> 3-Oxododecanoyl-CoA + Coenzyme A | cytosol | 2.3.1.16 | WP_001719180.1 or EC2845650_RS22930 or EC2845650_RS14765 or WP_001718611.1 | -
acetyl-CoA C-acyltransferase (dodecanoyl-CoA) (r) | Acetyl-CoA + Dodecanoyl-CoA (n-C12:0CoA) <=> 3-Oxotetradecanoyl-CoA + Coenzyme A | cytosol | 2.3.1.16 | EC2845650_RS22930 or WP_001718611.1 or EC2845650_RS14765 or WP_001719180.1 | -
acetyl-CoA C-acyltransferase (tetradecanoyl-CoA) (r) | Acetyl-CoA + Tetradecanoyl-CoA (n-C14:0CoA) <=> 3-oxopalmitoyl-CoA(4-) + Coenzyme A | cytosol | 2.3.1.16 | WP_001719180.1 or WP_001718611.1 or EC2845650_RS14765 or EC2845650_RS22930 | -
O-Acylcarnitine acylhydrolase | Water + O-Acylcarnitine <=> R total + L-Carnitine + proton | cytosol | - | WP_000815435.1 or EC2845650_RS05090 | -
crotonobetainyl-CoA: carnitine CoA transferase | L-Carnitine + crotonobetainyl-CoA <=> L-Carnitinyl-CoA + crotonobetaine | cytosol | 2.8.3.21 | EC2845650_RS01330 | -
Butyrobetainyl-CoA conversion to crotonobetainyl-CoA | gamma-butyrobetainyl-CoA + Nicotinamide adenine dinucleotide <=> crotonobetainyl-CoA + proton + Nicotinamide adenine dinucleotide - reduced | cytosol | - | - | -
Acylcoa Hydrolase, Cis, Cis-11, 14-Eicosadienoyl Coenzyme A | cis,cis-11,14-eicosadienoyl-CoA + Water => Coenzyme A + Cis,Cis-11,14-Eicosadienoic Acid + proton | cytosol | - | EC2845650_RS13585 or EC2845650_RS02885 or WP_001612479.1 | -
(13Z,16Z)-Docosadi-13,16-enoyl-CoA hydrolase | (13Z,16Z)-Docosadi-13,16-enoyl-CoA + Water <=> Coenzyme A + 13,16-Docosadienoic acid + 2 proton | cytosol | - | EC2845650_RS13585 or WP_001612479.1 or EC2845650_RS02885 | -
fatty-acyl-ACP hydrolase | Water + Octanoyl-ACP (n-C8:0ACP) => acyl carrier protein + proton + octanoate (n-C8:0) | cytosol | 3.1.2.21 | EC2845650_RS13585 or WP_001612479.1 or EC2845650_RS02885 | -
Acetyl Coenzyme A Acp Transacylase | acyl carrier protein + Acetyl-CoA <=> Acetyl-ACP + Coenzyme A | cytosol | 2.3.1.38 | EC2845650_RS07000 and EC2845650_RS07020 | -
fatty-acyl-ACP hydrolase | Decanoyl-ACP (n-C10:0ACP) + Water <=> acyl carrier protein + caprate + proton | cytosol | - | EC2845650_RS13585 or EC2845650_RS02885 or WP_001612479.1 | -
Malonyl Coenzyme A-Acp Transacylase | acyl carrier protein + Malonyl-CoA <=> Coenzyme A + Malonyl-[acyl-carrier protein] | cytosol | 2.3.1.85 | EC2845650_RS07005 | -
(3S)-3-Hydroxyacyl-CoA:NAD+ oxidoreductase | (S)-3-Hydroxyacyl-CoA + Nicotinamide adenine dinucleotide <=> 3-Oxoacyl-CoA + proton + Nicotinamide adenine dinucleotide - reduced | cytosol | - | EC2845650_RS14760 or EC2845650_RS22935 | -
Palmitoyl Coenzyme A Hydrolase | clupanodonyl CoA + Water => clupanodonic acid + Coenzyme A + proton | cytosol | 3.1.2.2 | EC2845650_RS13585 or WP_001612479.1 or EC2845650_RS02885 | -
Palmitoyl Coenzyme A Hydrolase | 11Z,14Z,17Z-Eicosatrienoyl Coenzyme A + Water => 11,14,17-Eicosatrienoic acid + Coenzyme A + proton | cytosol | 3.1.2.2 | EC2845650_RS13585 or WP_001612479.1 or EC2845650_RS02885 | -
Palmitoyl Coenzyme A Hydrolase | adrenyl coenzyme A + Water => adrenic acid + Coenzyme A + proton | cytosol | 3.1.2.2 | WP_001612479.1 or EC2845650_RS02885 or EC2845650_RS13585 | -
Palmitoyl-CoA:retinol O-acyltransferase | O2 + Palmitoyl-CoA (n-C16:0CoA) + All-trans-Retinol => Retinyl Palmitate + Coenzyme A + Water | cytosol | - | EC2845650_RS14290 or WP_000086722.1 or WP_001613576.1 | -
(5-Glutamyl)-Peptide:Amino-Acid 5-Glutamyltransferase Arachidonic Acid Metabolism | Water + leukotriene C4(2-) <=> L-glutamate + Leukotriene D4 | cytosol | 3.4.19.14 | WP_001612699.1 | -